One subsystem of 28449.59 (emmamglass/Bacterial_Pathogens_GENRE_Database), a genome-scale metabolic model of Neisseria subflava: 4 reactions and 3 genes.
The model file names no subsystems; reactions are grouped by the subsystem or pathway that their identifiers have in BiGG, VMH, KEGG or MetaCyc, so a group may be only a fragment of its pathway.
Identifiers like now:GBF35_11770 are KEGG genes, often of other species, which seem to stand in for this genome's matching genes.

reaction | equation | compartment | EC | gene rule | PMID
Beta-D-Glucosyl-2-Coumarinate Glucohydrolase | beta-D-Glucosyl-2-coumarinate + H2O <-> beta-D-Glucose + 2-Coumarinate | cytosol | 3.2.1.21 | now:GBF35_11770 | -
S-Adenosyl-L-Methionine:Caffeoyl-Coa 3-O-Methyltransferase | 5-Hydroxyferuloyl-CoA + S-Adenosyl-L-methionine <-> Sinapoyl-CoA + S-Adenosyl-homocysteine + H+ | cytosol | 2.1.1.104 | npu:Npun_R3683 | -
phenylacrylic acid decarboxylase | 4-Coumarate + H+ -> 4-Vinylphenol + CO2 | cytosol | 4.1.1.- | nfv:FAH67_08435 | -
rxn02415 | Caffeate + H+ -> 3,4-Dihydroxystyrene + CO2 | cytosol | 4.1.1.- | nfv:FAH67_08435 | -

Subsystem: Phenylpropanoid biosynthesis